Zeatin biosynthesis in Neisseria gonorrhoeae (strain ATCC 700825 / FA 1090)
Subsystem of Path2Models BMID000000141702, a genome-scale metabolic model of Neisseria gonorrhoeae (strain ATCC 700825 / FA 1090). It holds 1 reaction and 1 gene.
The model assigns no subsystems; reactions are grouped by the KEGG pathway of their KEGG reaction, so a group may be only a fragment of its pathway. Arrows are two-way because the pipeline did not curate directions.

- Dimethylallyl diphosphate + polynucleotide <-> diphosphate(3-) + tRNA containing 6-isopentenyladenosine in the intracellular. delta2-isopentenyl-diphosphate:tRNA isopentenyltransferase (EC 2.5.1.75, 2.5.1.8), encoded by NGO0940.